One subsystem of CP012831 (sDiegoMart/coralme), a genome-scale metabolic model of an organism or community that the file does not name: 15 reactions and 20 genes.
The model file names no subsystems; reactions are grouped by the subsystem or pathway that their identifiers have in BiGG, VMH, KEGG or MetaCyc, so a group may be only a fragment of its pathway.

reaction | equation | compartment | EC | gene rule | PMID
Allantoate amidinohydrolase  reversible | H2O + Allantoate <-> Urea + (-)-Ureidoglycolate | cytosol | 3.5.3.4 | G_PA14_44850 [AO356_19450] | -
ATP phosphoribosyltransferase | ATP + 5-Phospho-alpha-D-ribose 1-diphosphate -> Diphosphate + 1-(5-Phosphoribosyl)-ATP | cytosol | 2.4.2.17 | G_PA14_57800 [AO356_06970] and G_PA14_65250 [AO356_08635] | -
Phosphoribosyl-ATP pyrophosphatase | H2O + 1-(5-Phosphoribosyl)-ATP -> H+ + Diphosphate + 1-(5-Phosphoribosyl)-AMP | cytosol | 3.6.1.31 | G_PA14_66950 [AO356_09525] | -
Phosphoribosyl-AMP cyclohydrolase | H2O + 1-(5-Phosphoribosyl)-AMP -> 1-(5-Phosphoribosyl)-5-[(5-phosphoribosylamino)methylideneamino]imidazole-4-carboxamide | cytosol | 3.5.4.19 | G_PA14_66940 [AO356_09520] | -
1-(5-phosphoribosyl)-5-[(5-phosphoribosylamino)methylideneamino)imidazole-4-carboxamide isomerase | 1-(5-Phosphoribosyl)-5-[(5-phosphoribosylamino)methylideneamino]imidazole-4-carboxamide <-> 5-[(5-phospho-1-deoxyribulos-1-ylamino)methylideneamino]-1-(5-phosphoribosyl)imidazole-4-carboxamide | cytosol | 5.3.1.16 | G_PA14_67890 [AO356_09800] | -
Imidazole-glycerol-3-phosphate synthase | L-Glutamine + 5-[(5-phospho-1-deoxyribulos-1-ylamino)methylideneamino]-1-(5-phosphoribosyl)imidazole-4-carboxamide -> L-Glutamate + H+ + 5-Amino-1-(5-Phospho-D-ribosyl)imidazole-4-carboxamide + D-erythro-1-(Imidazol-4-yl)glycerol 3-phosphate | cytosol | 2.4.2.-, 4.1.3.- | G_PA14_67880 [AO356_09795] and G_PA14_67920 [AO356_09810] | -
Imidazoleglycerol-phosphate dehydratase | D-erythro-1-(Imidazol-4-yl)glycerol 3-phosphate -> H2O + 3-(Imidazol-4-yl)-2-oxopropyl phosphate | cytosol | 4.2.1.19 | G_PA14_67930 [AO356_09815] | -
Histidinol-phosphate transaminase | L-Glutamate + 3-(Imidazol-4-yl)-2-oxopropyl phosphate -> 2-Oxoglutarate + L-Histidinol phosphate | cytosol | 2.6.1.9 | G_PA14_23290 [AO356_03460] or G_PA14_57770 [AO356_06960] | -
Histidinol-phosphatase | H2O + L-Histidinol phosphate -> Phosphate + L-Histidinol | cytosol | 3.1.3.15, 3.1.3.82, 3.1.3.83 | G_PA14_00070 [AO356_11605] or G_PA14_04380 [AO356_10340] | -
Histidinol dehydrogenase | H2O + 2 NAD+ + L-Histidinol -> 3 H+ + 2 NADH + L-Histidine | cytosol | 1.1.1.23 | G_PA14_57780 [AO356_06965] | -
Histidase r | L-Histidine -> Ammonium + Urocanate | cytosol | 4.3.1.3, 1.8.4.- | G_PA14_67260 [AO356_09605] or G_PA14_67320 [AO356_09600] | -
Urocanase | H2O + Urocanate -> 4-Imidazolone-5-propanoate | cytosol | 4.2.1.49 | G_PA14_67350 [AO356_09630] | -
Imidazolonepropionase | H2O + 4-Imidazolone-5-propanoate -> H+ + N-Formimidoyl-L-glutamate | cytosol | 3.5.2.-, 3.5.2.7 | G_PA14_67250 [AO356_09595] | -
N formimino L glutamate inimohydrolase | H2O + H+ + N-Formimidoyl-L-glutamate -> Ammonium + N-Formyl-L-glutamate | cytosol | 3.5.3.13 | G_PA14_67440 [AO356_09645] | -
N Formyl L glutamate amidohydrolase | H2O + N-Formyl-L-glutamate -> L-Glutamate + Formate | cytosol | 3.5.3.8 | G_PA14_67240 [AO356_09590] | -

Subsystem: Histidine metabolism